A KEGG organism pathway
Organism: Klebsiella pneumoniae 30660/NJST258_1 (Prokaryotes > Bacteria > Enterobacteria > Klebsiella)
The steps and any description are KEGG's general ones. This genome's genes are matched to them by orthology.

Reaction sequence 1 (genes listed for only part of it):
1) Pyruvate => (R)-2-Methylmalate. Reaction R07399. No gene is listed for this step.
2) (R)-2-Methylmalate <=> 2-Methylmaleate. (R)-2-Methylmalate <=> 2-Methylmaleate + H2O (R03896, EC 4.2.1.35). Catalysed by 3-isopropylmalate/(R)-2-methylmalate dehydratase large subunit: KPNJ1_04659; 3-isopropylmalate/(R)-2-methylmalate dehydratase small subunit: KPNJ1_04660.
3) 2-Methylmaleate <=> D-erythro-3-Methylmalate. 2-Methylmaleate + H2O <=> D-erythro-3-Methylmalate (R03898, EC 4.2.1.35). Catalysed by 3-isopropylmalate/(R)-2-methylmalate dehydratase large subunit: KPNJ1_04659; 3-isopropylmalate/(R)-2-methylmalate dehydratase small subunit: KPNJ1_04660.
4) D-erythro-3-Methylmalate <=> 2-Oxobutanoate. 2-Oxobutanoate + CO2 + NADH + H+ <=> D-erythro-3-Methylmalate + NAD+ (R00994, EC 1.1.1.85). Catalysed by 3-isopropylmalate dehydrogenase: KPNJ1_04658.

Further reactions:
Pyruvate => Parapyruvate. Parapyruvate <=> 2 Pyruvate (R00008, EC 4.1.3.17). Catalysed by 4-hydroxy-4-methyl-2-oxoglutarate aldolase: KPNJ1_00062.
Pyruvate => (S)-2-Acetolactate. (S)-2-Acetolactate + CO2 <=> 2 Pyruvate (R00226, EC 2.2.1.6). Catalysed by acetolactate synthase I/II/III large subunit: KPNJ1_02409, KPNJ1_00875, KPNJ1_01159, KPNJ1_00034, KPNJ1_04653, KPNJ1_05327; acetolactate synthase I/III small subunit: KPNJ1_00035, KPNJ1_04652; acetolactate synthase II small subunit: KPNJ1_05326.
(S)-2-Acetolactate => (R)-Acetoin. (S)-2-Acetolactate <=> (R)-Acetoin + CO2 (R02948, EC 4.1.1.5). Catalysed by acetolactate decarboxylase: KPNJ1_02410.
Itaconate <=> Itaconyl-CoA. ATP + Itaconate + CoA <=> ADP + Orthophosphate + Itaconyl-CoA (R02404, EC 6.2.1.5). Catalysed by succinyl-CoA synthetase alpha subunit: KPNJ1_03845; succinyl-CoA synthetase beta subunit: KPNJ1_03846.

This pathway is C5-Branched dibasic acid metabolism - Klebsiella pneumoniae 30660/NJST258_1.
KEGG pathway kpa00660
Class: Metabolism > Carbohydrate metabolism
